# Cardiolipin Biosynthesis CL(22:5(4Z,7Z,10Z,13Z,16Z)/20:5(5Z,8Z,11Z,14Z,17Z)/18:1(9Z)/20:4(5Z,8Z,11Z,14Z)) (SMP0252321)

Organism: Homo sapiens
Category: Metabolite Pathway / Metabolic

## Description
Cardiolipin (CL) is an important component of the inner mitochondrial membrane where it constitutes about 20% of the total lipid composition. It is essential for the optimal function of numerous enzymes that are involved in mitochondrial energy metabolism (Wikipedia). Cardiolipin biosynthesis occurs mainly in the mitochondria, but there also exists an alternative synthesis route for CDP-diacylglycerol that takes place in the endoplasmic reticulum. This second route may supplement this pathway. All membrane-localized enzymes are coloured dark green in the image. First, dihydroxyacetone phosphate (or glycerone phosphate) from glycolysis is used by the cytosolic enzyme glycerol-3-phosphate dehydrogenase [NAD(+)] to synthesize sn-glycerol 3-phosphate. Second, the mitochondrial outer membrane enzyme glycerol-3-phosphate acyltransferase esterifies an acyl-group to the sn-1 position of sn-glycerol 3-phosphate to form 1-acyl-sn-glycerol 3-phosphate (lysophosphatidic acid or LPA). Third, the enzyme 1-acyl-sn-glycerol-3-phosphate acyltransferase converts LPA into phosphatidic acid (PA or 1,2-diacyl-sn-glycerol 3-phosphate) by esterifying an acyl-group to the sn-2 position of the glycerol backbone. PA is then transferred to the inner mitochondrial membrane to continue cardiolipin synthesis. Fourth, magnesium-dependent phosphatidate cytidylyltransferase catalyzes the conversion of PA into CDP-diacylglycerol. Fifth, CDP-diacylglycerol--glycerol-3-phosphate 3-phosphatidyltransferase synthesizes phosphatidylglycerophosphate (PGP). Sixth, phosphatidylglycerophosphatase and protein-tyrosine phosphatase dephosphorylates PGP to form phosphatidylglycerol (PG). Last, cardiolipin synthase catalyzes the synthesis of cardiolipin by transferring a phosphatidyl group from a second CDP-diacylglycerol to PG. It requires a divalent metal cation cofactor.

## Reactions among these elements
1. Dihydroxyacetone phosphate + NADH => Glycerol 3-phosphate + NAD; catalysed by Glycerol-3-phosphate dehydrogenase [NAD(+)], cytoplasmic (GPD1)
2. Osbondoyl-CoA + Glycerol 3-phosphate => Coenzyme A + LysoPA(22:5(4Z,7Z,10Z,13Z,16Z)/0:0); catalysed by Glycerol-3-phosphate acyltransferase (GPAM)

## Proteins
Glycerol-3-phosphate dehydrogenase [NAD(+)], cytoplasmic (GPD1, P21695); 1-Acyl-sn-glycerol-3-phosphate acyltransferase epsilon (AGPAT5, Q9NUQ2); Phosphatidate cytidylyltransferase 2 (CDS2, O95674); CDP-diacylglycerol--glycerol-3-phosphate 3-phosphatidyltransferase, mitochondrial (PGS1, Q32NB8); Phosphatidylglycerophosphatase and protein-tyrosine phosphatase 1 (PTPMT1, Q8WUK0); Cardiolipin synthase (CRLS1, Q9UJA2); Glycerol-3-phosphate acyltransferase

## Genes in the diagram
GPAM

## Metabolites
CDP-DG(18:1(9Z)/20:4(5Z,8Z,11Z,14Z)); Coenzyme A; Cytidine monophosphate; Cytidine triphosphate; Dihydroxyacetone phosphate; Eicosapentaenoyl-CoA; Glycerol 3-phosphate; Hydrogen Ion; LysoPA(22:5(4Z,7Z,10Z,13Z,16Z)/0:0); NAD; NADH; Osbondoyl-CoA; PA(22:5(4Z,7Z,10Z,13Z,16Z)/20:5(5Z,8Z,11Z,14Z,17Z)); PG(16:0/16:0); Phosphate; Pyrophosphate; Water

## References
PMID 16678169, PMID 21173190, PMID 22409430, PMID 18238778, PMID 16460752, PMID 24549054, PMID 7772607, PMID 14702039, PMID 17974005